Fatty acid degradation - Streptococcus pneumoniae SPN034156 (serotype 3)
KEGG pathway spne00071
Organism: Streptococcus pneumoniae SPN034156 (serotype 3) (Prokaryotes > Bacteria > Bacilli > Streptococcus)
Derived from the reference map by orthology, which does not show that the pathway is active here.
Class: Metabolism > Lipid metabolism

Reactions:
Primary alcohol <=> Aldehyde. Primary alcohol + NAD+ <=> Aldehyde + NADH + H+ (R00623, EC 1.1.1.1). Catalysed by acetaldehyde dehydrogenase / alcohol dehydrogenase: adhE (SPN034156_08640); alcohol dehydrogenase, propanol-preferring: adhP (SPN034156_13590).
